# Cardiolipin Biosynthesis CL(16:1(9Z)/22:6(4Z,7Z,10Z,13Z,16Z,19Z)/16:0/22:6(4Z,7Z,10Z,13Z,16Z,19Z)) (SMP0211692)

Organism: Homo sapiens
Category: Metabolite Pathway / Metabolic

## Description
Cardiolipin (CL) is an important component of the inner mitochondrial membrane where it constitutes about 20% of the total lipid composition. It is essential for the optimal function of numerous enzymes that are involved in mitochondrial energy metabolism (Wikipedia). Cardiolipin biosynthesis occurs mainly in the mitochondria, but there also exists an alternative synthesis route for CDP-diacylglycerol that takes place in the endoplasmic reticulum. This second route may supplement this pathway. All membrane-localized enzymes are coloured dark green in the image. First, dihydroxyacetone phosphate (or glycerone phosphate) from glycolysis is used by the cytosolic enzyme glycerol-3-phosphate dehydrogenase [NAD(+)] to synthesize sn-glycerol 3-phosphate. Second, the mitochondrial outer membrane enzyme glycerol-3-phosphate acyltransferase esterifies an acyl-group to the sn-1 position of sn-glycerol 3-phosphate to form 1-acyl-sn-glycerol 3-phosphate (lysophosphatidic acid or LPA). Third, the enzyme 1-acyl-sn-glycerol-3-phosphate acyltransferase converts LPA into phosphatidic acid (PA or 1,2-diacyl-sn-glycerol 3-phosphate) by esterifying an acyl-group to the sn-2 position of the glycerol backbone. PA is then transferred to the inner mitochondrial membrane to continue cardiolipin synthesis. Fourth, magnesium-dependent phosphatidate cytidylyltransferase catalyzes the conversion of PA into CDP-diacylglycerol. Fifth, CDP-diacylglycerol--glycerol-3-phosphate 3-phosphatidyltransferase synthesizes phosphatidylglycerophosphate (PGP). Sixth, phosphatidylglycerophosphatase and protein-tyrosine phosphatase dephosphorylates PGP to form phosphatidylglycerol (PG). Last, cardiolipin synthase catalyzes the synthesis of cardiolipin by transferring a phosphatidyl group from a second CDP-diacylglycerol to PG. It requires a divalent metal cation cofactor.

## Reactions among these elements
1. Dihydroxyacetone phosphate + NADH => Glycerol 3-phosphate + NAD; catalyst: Glycerol-3-phosphate dehydrogenase [NAD(+)], cytoplasmic (GPD1)
2. LysoPA(16:1(9Z)/0:0) + Docosahexaenoyl-CoA => PA(16:1(9Z)/22:6(4Z,7Z,10Z,13Z,16Z,19Z)) + Coenzyme A; catalyst: 1-Acyl-sn-glycerol-3-phosphate acyltransferase epsilon (AGPAT5)
3. Cytidine triphosphate + PA(16:1(9Z)/22:6(4Z,7Z,10Z,13Z,16Z,19Z)) => Pyrophosphate + CDP-DG(16:1(9Z)/22:6(4Z,7Z,10Z,13Z,16Z,19Z)); catalyst: Phosphatidate cytidylyltransferase 2 (CDS2)
4. CDP-DG(16:1(9Z)/22:6(4Z,7Z,10Z,13Z,16Z,19Z)) + Glycerol 3-phosphate => PGP(16:1(9Z)/22:6(4Z,7Z,10Z,13Z,16Z,19Z)) + Cytidine monophosphate; catalyst: CDP-diacylglycerol--glycerol-3-phosphate 3-phosphatidyltransferase, mitochondrial (PGS1)

## Proteins
Glycerol-3-phosphate dehydrogenase [NAD(+)], cytoplasmic (GPD1, P21695); 1-Acyl-sn-glycerol-3-phosphate acyltransferase epsilon (AGPAT5, Q9NUQ2); Phosphatidate cytidylyltransferase 2 (CDS2, O95674); CDP-diacylglycerol--glycerol-3-phosphate 3-phosphatidyltransferase, mitochondrial (PGS1, Q32NB8); Phosphatidylglycerophosphatase and protein-tyrosine phosphatase 1 (PTPMT1, Q8WUK0); Cardiolipin synthase (CRLS1, Q9UJA2); Glycerol-3-phosphate acyltransferase

## Genes in the diagram
GPAM

## Metabolites
CDP-DG(16:0/22:6(4Z,7Z,10Z,13Z,16Z,19Z)); CDP-DG(16:1(9Z)/22:6(4Z,7Z,10Z,13Z,16Z,19Z)); Coenzyme A; Cytidine monophosphate; Cytidine triphosphate; Dihydroxyacetone phosphate; Docosahexaenoyl-CoA; Glycerol 3-phosphate; Hydrogen Ion; LysoPA(16:1(9Z)/0:0); NAD; NADH; PA(16:1(9Z)/22:6(4Z,7Z,10Z,13Z,16Z,19Z)); PG(16:0/16:0); PGP(16:1(9Z)/22:6(4Z,7Z,10Z,13Z,16Z,19Z)); Phosphate; Pyrophosphate; Water

## References
PMID 16678169, PMID 21173190, PMID 22409430, PMID 16460752, PMID 24549054, PMID 7772607, PMID 14702039, PMID 17974005